Pathway: Phosphotransferase system (PTS) - Bifidobacterium longum subsp. longum BBMN68
KEGG pathway blb02060
Organism: Bifidobacterium longum subsp. longum BBMN68 (Prokaryotes > Bacteria > Actinomycetota > Bifidobacterium)
Genes are placed on KEGG's reference pathway by orthology. The organism may not use every step.
Class: Environmental Information Processing > Membrane transport

[Interactions and regulation (reference wiring, genes placed by orthology)]
- ptsA activates ptsH by phosphorylation.
- ptsH activates ptsG by phosphorylation.
- ptsG is linked to Arbutin 6-phosphate/Salicin 6-phosphate (relation type not given).
- Arbutin/Salicin is linked to ptsG (relation type not given).

[Genes]
- ptsA (BBMN68_1151): PtsA [K08483; EC 2.7.3.9]
- ptsH (BBMN68_1152): PtsH [K02784]
- ptsG (BBMN68_1665): PtsG [K02757; EC 2.7.1.-]
